A KEGG organism pathway
Organism: Bifidobacterium animalis subsp. lactis V9 (Prokaryotes > Bacteria > Actinomycetota > Bifidobacterium)
Projected from a reference pathway through KEGG orthologs, so not all of it need apply to this organism.

Reaction sequence 1:
Step 1: D-Fructose 6-phosphate => D-Glucosamine 6-phosphate. L-Glutamine + D-Fructose 6-phosphate <=> L-Glutamate + D-Glucosamine 6-phosphate (R00768, EC 2.6.1.16). Catalysed by glutamine---fructose-6-phosphate transaminase (isomerizing): BalV_0531.
Step 2: D-Glucosamine 6-phosphate <=> alpha-D-Glucosamine 1-phosphate. alpha-D-Glucosamine 1-phosphate <=> D-Glucosamine 6-phosphate (R02060, EC 5.4.2.10). Catalysed by phosphoglucosamine mutase: BalV_1283.
Step 3: alpha-D-Glucosamine 1-phosphate => N-Acetyl-alpha-D-glucosamine 1-phosphate. Acetyl-CoA + alpha-D-Glucosamine 1-phosphate <=> CoA + N-Acetyl-alpha-D-glucosamine 1-phosphate (R05332, EC 2.3.1.157). Catalysed by bifunctional UDP-N-acetylglucosamine pyrophosphorylase / glucosamine-1-phosphate N-acetyltransferase: BalV_0720.
Step 4: N-Acetyl-alpha-D-glucosamine 1-phosphate => UDP-N-acetyl-alpha-D-glucosamine. UTP + N-Acetyl-alpha-D-glucosamine 1-phosphate <=> Diphosphate + UDP-N-acetyl-alpha-D-glucosamine (R00416, EC 2.7.7.23). Catalysed by bifunctional UDP-N-acetylglucosamine pyrophosphorylase / glucosamine-1-phosphate N-acetyltransferase: BalV_0720.
Step 5: UDP-N-acetyl-alpha-D-glucosamine => UDP-N-acetyl-3-(1-carboxyvinyl)-D-glucosamine. Phosphoenolpyruvate + UDP-N-acetyl-alpha-D-glucosamine <=> UDP-N-acetyl-3-(1-carboxyvinyl)-D-glucosamine + Orthophosphate (R00660, EC 2.5.1.7). Catalysed by UDP-N-acetylglucosamine 1-carboxyvinyltransferase: BalV_0238.
Step 6: UDP-N-acetyl-3-(1-carboxyvinyl)-D-glucosamine => UDP-N-acetylmuramate. UDP-N-acetylmuramate + NAD+ <=> UDP-N-acetyl-3-(1-carboxyvinyl)-D-glucosamine + NADH + H+ (R03191, EC 1.3.1.98). Catalysed by UDP-N-acetylmuramate dehydrogenase: BalV_0350. Alternatively: UDP-N-acetylmuramate + NADP+ <=> UDP-N-acetyl-3-(1-carboxyvinyl)-D-glucosamine + NADPH + H+ (R03192, EC 1.3.1.98). Catalysed by UDP-N-acetylmuramate dehydrogenase: BalV_0350.

Reaction sequence 2:
Step 1: alpha-D-Glucose => alpha-D-Glucose 6-phosphate. Polyphosphate + alpha-D-Glucose <=> Polyphosphate + alpha-D-Glucose 6-phosphate (R02189, EC 2.7.1.63). Catalysed by polyphosphate glucokinase: BalV_0667.
Step 2: alpha-D-Glucose 6-phosphate <=> D-Glucose 1-phosphate. D-Glucose 1-phosphate <=> alpha-D-Glucose 6-phosphate (R00959, EC 5.4.2.2). Catalysed by phosphoglucomutase: BalV_0408.
Step 3: D-Glucose 1-phosphate <=> UDP-glucose. UTP + D-Glucose 1-phosphate <=> Diphosphate + UDP-glucose (R00289, EC 2.7.7.9). Catalysed by UTP--glucose-1-phosphate uridylyltransferase: BalV_0780.

Reaction sequence 3:
Step 1: alpha-D-Galactose => alpha-D-Galactose 1-phosphate. ATP + alpha-D-Galactose <=> ADP + alpha-D-Galactose 1-phosphate (R01092, EC 2.7.1.6). Catalysed by galactokinase: BalV_1308.
Step 2: alpha-D-Galactose 1-phosphate <=> UDP-alpha-D-galactose. UDP-glucose + alpha-D-Galactose 1-phosphate <=> D-Glucose 1-phosphate + UDP-alpha-D-galactose (R00955, EC 2.7.7.12). Catalysed by UDPglucose--hexose-1-phosphate uridylyltransferase: BalV_1309.

Reaction sequence 4:
Step 1: UDP-glucose => UDP-glucuronate. UDP-glucose + H2O + 2 NAD+ <=> UDP-glucuronate + 2 NADH + 2 H+ (R00286, EC 1.1.1.22). Catalysed by UDPglucose 6-dehydrogenase: BalV_1345.
Step 2: UDP-glucuronate <=> UDP-D-galacturonate (R01385, EC 5.1.3.6). Catalysed by UDP-glucuronate 4-epimerase: BalV_1356.

Reaction sequence 5:
Step 1: UDP-glucose <=> UDP-alpha-D-galactose (R00291, EC 5.1.3.2). Catalysed by UDP-glucose 4-epimerase: BalV_0442.
Step 2: UDP-alpha-D-galactose <=> UDP-alpha-D-galactofuranose (R00505, EC 5.4.99.9). Catalysed by UDP-galactopyranose mutase: BalV_1458.

Reaction sequence 6 (genes listed for only part of it):
Step 1: D-Fructose 6-phosphate <=> D-Mannose 6-phosphate. D-Mannose 6-phosphate <=> D-Fructose 6-phosphate (R00772, EC 5.3.1.8). Catalysed by mannose-6-phosphate isomerase: BalV_0430.
Step 2: D-Mannose 6-phosphate <=> D-Mannose 1-phosphate. Reaction R01818. No gene is listed for this step.
Step 3: D-Mannose 1-phosphate <=> GDP-mannose. GTP + D-Mannose 1-phosphate <=> Diphosphate + GDP-mannose (R00885, EC 2.7.7.13). Catalysed by mannose-1-phosphate guanylyltransferase: BalV_0283.

Further reactions:
- Chitobiose => N-Acetyl-D-glucosamine. Chitobiose + H2O <=> 2 N-Acetyl-D-glucosamine (R00022, EC 3.2.1.52). Catalysed by beta-N-acetylhexosaminidase: BalV_0987.
- alpha-D-Glucose 6-phosphate <=> beta-D-Fructose 6-phosphate (R02740, EC 5.3.1.9). Catalysed by glucose-6-phosphate isomerase: BalV_0284.
- alpha-D-Glucose 6-phosphate <=> D-Fructose 6-phosphate (R13199, EC 5.3.1.9). Catalysed by glucose-6-phosphate isomerase: BalV_0284.
- D-Glucose 1-phosphate <=> ADP-glucose. ATP + D-Glucose 1-phosphate <=> Diphosphate + ADP-glucose (R00948, EC 2.7.7.27). Catalysed by glucose-1-phosphate adenylyltransferase: glgC (BalV_0878).
- D-Glucose 1-phosphate => dTDP-glucose. dTTP + D-Glucose 1-phosphate <=> Diphosphate + dTDP-glucose (R02328, EC 2.7.7.24). Catalysed by glucose-1-phosphate thymidylyltransferase: BalV_1333.
- 1,4-beta-D-Xylan => D-Xylose. D-Xylose + 1,4-beta-D-Xylan <=> 1,4-beta-D-Xylan + H2O (R01433, EC 3.2.1.37). Catalysed by xylan 1,4-beta-xylosidase: BalV_0489, BalV_0494.
- UDP-L-arabinose <=> UDP-L-arabinofuranose (R09009, EC 5.4.99.9). Catalysed by UDP-galactopyranose mutase: BalV_1458.
- Arabinan => L-Arabinose. Arabinan + H2O <=> Arabinan + L-Arabinose (R01762, EC 3.2.1.55). Catalysed by alpha-L-arabinofuranosidase: BalV_0063.
- D-Fructose => D-Fructose 6-phosphate. ATP + D-Fructose <=> ADP + D-Fructose 6-phosphate (R00760, EC 2.7.1.4). Catalysed by fructokinase: BalV_1141.

The pathway described above: Amino sugar and nucleotide sugar metabolism - Bifidobacterium animalis subsp. lactis V9
KEGG pathway blv00520
Class: Metabolism > Glycan biosynthesis and metabolism

Modules complete in this genome:
- UDP-Glc biosynthesis, Glc => UDP-Glc (M00549)
- UDP-Gal biosynthesis, Gal => UDP-Gal (M00554)
- UDP-GlcNAc biosynthesis, prokaryotes, Fru-6P => UDP-GlcNAc (M00909)
- UDP-MurNAc biosynthesis, Fru-6P => UDP-MurNAc (M00995)
- UDP-GlcA/GalA biosynthesis, UDP-Glc => UDP-GlcA => UDP-GalA (M00999)
- UDP-Galf biosynthesis, UDP-Glc => UDP-Galf (M01004)
